Pathway: Biosynthesis of nucleotide sugars - Paenalkalicoccus suaedae
KEGG pathway psua01250
Organism: Paenalkalicoccus suaedae (Prokaryotes > Bacteria > Bacilli > Paenalkalicoccus)
Genes are placed on KEGG's reference pathway by orthology. The organism may not use every step.
Class: Pathway map

## UDP-MurNAc biosynthesis, Fru-6P => UDP-MurNAc (module M00995, complete in this genome)
1) D-Fructose 6-phosphate => D-Glucosamine 6-phosphate. L-Glutamine + D-Fructose 6-phosphate <=> L-Glutamate + D-Glucosamine 6-phosphate (R00768, EC 2.6.1.16). Catalysed by glutamine---fructose-6-phosphate transaminase (isomerizing): glmS (FLK61_23940).
2) D-Glucosamine 6-phosphate => alpha-D-Glucosamine 1-phosphate. alpha-D-Glucosamine 1-phosphate <=> D-Glucosamine 6-phosphate (R02060, EC 5.4.2.10). Catalysed by phosphoglucosamine mutase: FLK61_23875.
3) alpha-D-Glucosamine 1-phosphate => N-Acetyl-alpha-D-glucosamine 1-phosphate. Acetyl-CoA + alpha-D-Glucosamine 1-phosphate <=> CoA + N-Acetyl-alpha-D-glucosamine 1-phosphate (R05332, EC 2.3.1.157). Catalysed by bifunctional UDP-N-acetylglucosamine pyrophosphorylase / glucosamine-1-phosphate N-acetyltransferase: glmU (FLK61_22790).
4) N-Acetyl-alpha-D-glucosamine 1-phosphate => UDP-N-acetyl-alpha-D-glucosamine. UTP + N-Acetyl-alpha-D-glucosamine 1-phosphate <=> Diphosphate + UDP-N-acetyl-alpha-D-glucosamine (R00416, EC 2.7.7.23). Catalysed by bifunctional UDP-N-acetylglucosamine pyrophosphorylase / glucosamine-1-phosphate N-acetyltransferase: glmU.
5) UDP-N-acetyl-alpha-D-glucosamine => UDP-N-acetyl-3-(1-carboxyvinyl)-D-glucosamine. Phosphoenolpyruvate + UDP-N-acetyl-alpha-D-glucosamine <=> UDP-N-acetyl-3-(1-carboxyvinyl)-D-glucosamine + Orthophosphate (R00660, EC 2.5.1.7). Catalysed by UDP-N-acetylglucosamine 1-carboxyvinyltransferase: murA (FLK61_39725), FLK61_39920.
6) UDP-N-acetyl-3-(1-carboxyvinyl)-D-glucosamine => UDP-N-acetylmuramate. UDP-N-acetylmuramate + NAD+ <=> UDP-N-acetyl-3-(1-carboxyvinyl)-D-glucosamine + NADH + H+ (R03191, EC 1.3.1.98). Catalysed by UDP-N-acetylmuramate dehydrogenase: murB (FLK61_25490). Alternatively: UDP-N-acetylmuramate + NADP+ <=> UDP-N-acetyl-3-(1-carboxyvinyl)-D-glucosamine + NADPH + H+ (R03192, EC 1.3.1.98). Catalysed by UDP-N-acetylmuramate dehydrogenase: murB.

## UDP-Glc biosynthesis, Glc => UDP-Glc (module M00549, complete in this genome)
1) alpha-D-Glucose => alpha-D-Glucose 6-phosphate. ATP + alpha-D-Glucose <=> ADP + alpha-D-Glucose 6-phosphate (R01786, EC 2.7.1.2). Catalysed by glucokinase: FLK61_29805, FLK61_38080, FLK61_40320.
2) alpha-D-Glucose 6-phosphate => D-Glucose 1-phosphate. D-Glucose 1-phosphate <=> alpha-D-Glucose 6-phosphate (R00959, EC 5.4.2.2). Catalysed by phosphoglucomutase: FLK61_28460.
3) D-Glucose 1-phosphate => UDP-glucose. UTP + D-Glucose 1-phosphate <=> Diphosphate + UDP-glucose (R00289, EC 2.7.7.9). Catalysed by UTP--glucose-1-phosphate uridylyltransferase: galU (FLK61_39025).

## UDP-Gal biosynthesis, Gal => UDP-Gal (module M00554, complete in this genome)
1) alpha-D-Galactose => alpha-D-Galactose 1-phosphate. ATP + alpha-D-Galactose <=> ADP + alpha-D-Galactose 1-phosphate (R01092, EC 2.7.1.6). Catalysed by galactokinase: FLK61_25590.
2) alpha-D-Galactose 1-phosphate => UDP-alpha-D-galactose. UDP-glucose + alpha-D-Galactose 1-phosphate <=> D-Glucose 1-phosphate + UDP-alpha-D-galactose (R00955, EC 2.7.7.12). Catalysed by UDPglucose--hexose-1-phosphate uridylyltransferase: galT (FLK61_25600).

## CDP-Abe biosynthesis, Glc-1P => CDP-Abe (module M01030, partly present)
1) D-Glucose 1-phosphate => CDP-glucose. CTP + D-Glucose 1-phosphate <=> Diphosphate + CDP-glucose (R00956, EC 2.7.7.33). Catalysed by glucose-1-phosphate cytidylyltransferase: rfbF (FLK61_26780).
2) CDP-glucose => CDP-4-dehydro-6-deoxy-D-glucose. CDP-glucose <=> CDP-4-dehydro-6-deoxy-D-glucose + H2O (R02426, EC 4.2.1.45). Catalysed by CDP-glucose 4,6-dehydratase: rfbG (FLK61_26775).
3) CDP-4-dehydro-6-deoxy-D-glucose => CDP-4-dehydro-3,6-dideoxy-D-glucose. Reaction R03391 or R03392. No gene is listed for this step.
4) CDP-4-dehydro-3,6-dideoxy-D-glucose => CDP-abequose. Reaction R08711. No gene is listed for this step.

## Further reactions
UDP-N-acetyl-alpha-D-glucosamine => UDP-2-acetamido-4-dehydro-2,6-dideoxyglucose. UDP-N-acetyl-alpha-D-glucosamine <=> UDP-2-acetamido-4-dehydro-2,6-dideoxyglucose + H2O (R10266, EC 4.2.1.135). Catalysed by UDP-N-acetylglucosamine 4,6-dehydratase: FLK61_39030.
D-Fructose 6-phosphate <=> D-Mannose 6-phosphate. D-Mannose 6-phosphate <=> D-Fructose 6-phosphate (R00772, EC 5.3.1.8). Catalysed by mannose-6-phosphate isomerase: manA (FLK61_37310).
UDP-glucose => UDP-glucuronate. UDP-glucose + H2O + 2 NAD+ <=> UDP-glucuronate + 2 NADH + 2 H+ (R00286, EC 1.1.1.22). Catalysed by UDPglucose 6-dehydrogenase: FLK61_38975.
UDP-N-acetyl-alpha-D-glucosamine <=> UDP-N-acetyl-D-mannosamine (R00420, EC 5.1.3.14). Catalysed by UDP-N-acetylglucosamine 2-epimerase (non-hydrolysing): wecB (FLK61_39790).
UDP-glucose <=> UDP-alpha-D-galactose (R00291, EC 5.1.3.2). Catalysed by UDP-glucose 4-epimerase: galE (FLK61_25595).
D-Glucose 1-phosphate => ADP-glucose. ATP + D-Glucose 1-phosphate <=> Diphosphate + ADP-glucose (R00948, EC 2.7.7.27). Catalysed by glucose-1-phosphate adenylyltransferase: FLK61_36190, glgD (FLK61_36195).
alpha-D-Glucose 6-phosphate <=> D-Fructose 6-phosphate (R13199, EC 5.3.1.9). Catalysed by glucose-6-phosphate isomerase: FLK61_36515.
D-Fructose => D-Fructose 6-phosphate. ATP + D-Fructose <=> ADP + D-Fructose 6-phosphate (R00760, EC 2.7.1.4). Catalysed by fructokinase: FLK61_40410.

## Modules complete in this genome
UDP-Glc biosynthesis, Glc => UDP-Glc (M00549)
UDP-Gal biosynthesis, Gal => UDP-Gal (M00554)
UDP-GlcNAc biosynthesis, prokaryotes, Fru-6P => UDP-GlcNAc (M00909)
UDP-MurNAc biosynthesis, Fru-6P => UDP-MurNAc (M00995)
UDP-GlcA/GalA biosynthesis, UDP-Glc => UDP-GlcA => UDP-GalA (M00999)
